# Ribosome - Butyrate-producing bacterium SM4/1
KEGG pathway bprm03010
Organism: Butyrate-producing bacterium SM4/1 (Prokaryotes > Bacteria > Clostridia > unclassified Eubacteriales)
Genes are placed on KEGG's reference pathway by orthology. The organism may not use every step.
Only part of this genome's gene assignments is listed here.
Class: Genetic Information Processing > Translation

Genes:
- 16S (CL3_R_35610): 16S ribosomal RNA [K01977]
- 23S (CL3_R_35600): 23S ribosomal RNA [K01980]
- CL3_27500: LSU ribosomal protein L10P [K02864]
- CL3_14130: LSU ribosomal protein L13P [K02871]
- CL3_14520: LSU ribosomal protein L14P [K02874]
- CL3_14410: LSU ribosomal protein L15P [K02876]
- CL3_14300: LSU ribosomal protein L17P [K02879]
- CL3_14440: ribosomal protein L18, bacterial type [K02881]
- CL3_25630: ribosomal protein L19, bacterial type [K02884]
- CL3_14600: LSU ribosomal protein L2P [K02886]
- CL3_12120: LSU ribosomal protein L21P [K02888]
- CL3_14580: LSU ribosomal protein L22P [K02890]
- CL3_14610: Ribosomal protein L23 [K02892]
- CL3_24930: LSU ribosomal protein L25P [K02897]
- CL3_12140: LSU ribosomal protein L27P [K02899]
- CL3_14640: 50S ribosomal protein L3, bacterial [K02906]
- CL3_14420: LSU ribosomal protein L30P [K02907]
- CL3_09180: LSU ribosomal protein L31P [K02909]
- CL3_18470: LSU ribosomal protein L34P [K02914]
- CL3_11530: LSU ribosomal protein L35P [K02916]
- CL3_14450: LSU ribosomal protein L6P [K02933]
- CL3_27490: LSU ribosomal protein L12P [K02935]
- CL3_22810: LSU ribosomal protein L9P [K02939]
- CL3_30130: Ribosomal protein S1 [K02945]
- CL3_14480: Ribosomal protein S14 [K02954]
- CL3_34270: SSU ribosomal protein S15P [K02956]
- CL3_25590: SSU ribosomal protein S16P [K02959]
- CL3_22750: SSU ribosomal protein S18P [K02963]
- CL3_14590: SSU ribosomal protein S19P [K02965]
- CL3_14430: SSU ribosomal protein S5P [K02988]
- CL3_22730: SSU ribosomal protein S6P [K02990]
- CL3_14460: Ribosomal protein S8 [K02994]
- CL3_14120: SSU ribosomal protein S9P [K02996]
